Cardiolipin Biosynthesis CL(10:0/i-13:0/15:0/i-20:0) (SMP0180675, PW182367)

Organism: Homo sapiens
Category: Metabolic

Summary
Cardiolipin (CL) is an important component of the inner mitochondrial membrane where it constitutes about 20% of the total lipid composition. It is essential for the optimal function of numerous enzymes that are involved in mitochondrial energy metabolism (Wikipedia). Cardiolipin biosynthesis occurs mainly in the mitochondria, but there also exists an alternative synthesis route for CDP-diacylglycerol that takes place in the endoplasmic reticulum. This second route may supplement this pathway. All membrane-localized enzymes are coloured dark green in the image. First, dihydroxyacetone phosphate (or glycerone phosphate) from glycolysis is used by the cytosolic enzyme glycerol-3-phosphate dehydrogenase [NAD(+)] to synthesize sn-glycerol 3-phosphate. Second, the mitochondrial outer membrane enzyme glycerol-3-phosphate acyltransferase esterifies an acyl-group to the sn-1 position of sn-glycerol 3-phosphate to form 1-acyl-sn-glycerol 3-phosphate (lysophosphatidic acid or LPA). Third, the enzyme 1-acyl-sn-glycerol-3-phosphate acyltransferase converts LPA into phosphatidic acid (PA or 1,2-diacyl-sn-glycerol 3-phosphate) by esterifying an acyl-group to the sn-2 position of the glycerol backbone. PA is then transferred to the inner mitochondrial membrane to continue cardiolipin synthesis. Fourth, magnesium-dependent phosphatidate cytidylyltransferase catalyzes the conversion of PA into CDP-diacylglycerol. Fifth, CDP-diacylglycerol--glycerol-3-phosphate 3-phosphatidyltransferase synthesizes phosphatidylglycerophosphate (PGP). Sixth, phosphatidylglycerophosphatase and protein-tyrosine phosphatase dephosphorylates PGP to form phosphatidylglycerol (PG). Last, cardiolipin synthase catalyzes the synthesis of cardiolipin by transferring a phosphatidyl group from a second CDP-diacylglycerol to PG. It requires a divalent metal cation cofactor.

Reactions among these elements
1. Dihydroxyacetone phosphate + NADH => Glycerol 3-phosphate + NAD; catalyst: Glycerol-3-phosphate dehydrogenase [NAD(+)], cytoplasmic (GPD1)
2. Decanoyl-CoA + Glycerol 3-phosphate => Coenzyme A + LysoPA(10:0/0:0); catalyst: Glycerol-3-phosphate acyltransferase (GPAM), glycerol-3-phosphate acyltransferase
3. LysoPA(10:0/0:0) + Isotridecanoyl-CoA => Coenzyme A + PA(10:0/i-13:0); catalyst: 1-Acyl-sn-glycerol-3-phosphate acyltransferase epsilon

Proteins
Glycerol-3-phosphate dehydrogenase [NAD(+)], cytoplasmic (GPD1, P21695); 1-Acyl-sn-glycerol-3-phosphate acyltransferase epsilon (AGPAT5, Q9NUQ2); Phosphatidate cytidylyltransferase 2 (CDS2, O95674); CDP-diacylglycerol--glycerol-3-phosphate 3-phosphatidyltransferase, mitochondrial (PGS1, Q32NB8); Phosphatidylglycerophosphatase and protein-tyrosine phosphatase 1 (PTPMT1, Q8WUK0); Cardiolipin synthase (CRLS1, Q9UJA2); Glycerol-3-phosphate acyltransferase

Genes in the diagram
GPAM

Metabolites
Coenzyme A; Cytidine monophosphate; Cytidine triphosphate; Decanoyl-CoA; Dihydroxyacetone phosphate; Glycerol 3-phosphate; Hydrogen Ion; Isotridecanoyl-CoA; LysoPA(10:0/0:0); NAD; NADH; PA(10:0/i-13:0); PG(16:0/16:0); Phosphate; Pyrophosphate; Water

References
PMID 16678169, PMID 21173190, PMID 22409430, PMID 16460752, PMID 24549054, PMID 7772607, PMID 14702039, PMID 17974005